Terpenoid backbone biosynthesis in Neisseria cinerea
Subsystem of 483.52 (emmamglass/PATHGENN), a genome-scale metabolic model of Neisseria cinerea. It holds 10 reactions and 9 genes.
The model file names no subsystems; reactions are grouped by the subsystem or pathway that their identifiers have in BiGG, VMH, KEGG or MetaCyc, so a group may be only a fragment of its pathway.
Identifiers like ncz:NCTC10294_01701 are KEGG genes, often of other species, which seem to stand in for this genome's matching genes.

1. 1-Deoxy-D-xylulose-5-phosphate isomeroreductase, EC 1.1.1.267
   2-C-methyl-D-erythritol4-phosphate + NADP ⇌ 1-deoxy-D-xylulose5-phosphate + NADPH + H+  (cytosol)
   Genes: ncz:NCTC10294_01701

2. (E)-4-hydroxy-3-methylbut-2-en-1-yl-diphosphate:oxidized ferredoxin, EC 1.17.7.1
   2-C-methyl-D-erythritol2-4-cyclodiphosphate + 2 H+ + 2 Reducedferredoxin ⇌ 1-Hydroxy-2-methyl-2-butenyl 4-diphosphate + H2O + 2 Oxidizedferredoxin  (cytosol)
   Genes: ncz:NCTC10294_00823

3. (E)-4-hydroxy-3-methylbut-2-en-1-yl diphosphate reductase, EC 1.17.1.2
   NADH + H+ + 1-Hydroxy-2-methyl-2-butenyl 4-diphosphate → H2O + NAD + DMAPP  (cytosol)
   Genes: sth:STH1670 or ncz:NCTC10294_00112

4. (2E,6E)-farnesyl diphosphate synthetase, EC 2.5.1.1
   DMAPP + Isopentenyldiphosphate → PPi + H+ + Geranyldiphosphate  (cytosol)
   Genes: ncz:NCTC10294_01514

5. (2E,6E)-farnesyl diphosphate synthase, EC 2.5.1.10
   Isopentenyldiphosphate + Geranyldiphosphate → Farnesyldiphosphate + PPi + H+  (cytosol)
   Genes: ncz:NCTC10294_01514

6. (2E,6E)-Farnesyl-Diphosphate:Isopentenyl-Diphosphate Farnesyltranstransferase (Adding 5 Isopentenyl Units), EC 2.5.1.90
   5 Isopentenyldiphosphate + Farnesyldiphosphate → Farnesylfarnesylgeraniol + 5 PPi + 5 H+  (cytosol)
   Genes: ncz:NCTC10294_00039

7. (E)-4-hydroxy-3-methylbut-2-en-1-yl diphosphate reductase, EC 1.17.1.2
   NADPH + H+ + 1-Hydroxy-2-methyl-2-butenyl 4-diphosphate → H2O + NADP + Isopentenyldiphosphate  (cytosol)
   Genes: sth:STH1670 or ncz:NCTC10294_00112

8. Di-Trans,Poly-Cis-Decaprenyl-Diphosphate:Isopentenyl-Diphosphate, EC 2.5.1.31
   trans,trans,cis-Geranylgeranyl diphosphate + 7 Isopentenyldiphosphate → 7 PPi + 7 H+ + Bactoprenyl diphosphate  (cytosol)
   Genes: nme:NMB0186

9. 2-C-methyl-D-erythritol 2,4-cyclodiphosphate synthase, EC 4.6.1.12
   CMP + 2-C-methyl-D-erythritol2-4-cyclodiphosphate → 2-phospho-4--cytidine5-diphospho-2-C-methyl-D-erythritol  (cytosol)
   Genes: ncz:NCTC10294_00989

10. Cdp-Me Kinase, EC 2.7.1.148
   4--cytidine5-diphospho-2-C-methyl-D-erythritol + ATP ⇌ ADP + H+ + 2-phospho-4--cytidine5-diphospho-2-C-methyl-D-erythritol  (cytosol)
   Genes: ncz:NCTC10294_00920